modelSCE_Inulinase (edkerk/pcSecYeastSpecies): Reactions with no subsystem (part 25 of 128)
Organism: Saccharomyces cerevisiae S288C
21267 reactions and 874 genes.

- YBR058C_A_misf_G4 → YBR058C_A_misf_G5 in the endoplasmic reticulum. YBR058C A sec Cue1p Ubc6p Ubc7p Hrd1p Hrd3p Der1p complex, no gene assigned.
- YBR058C_A_misf_G4 → YBR058C_A_misf_G5 in the endoplasmic reticulum. YBR058C_A_ERADM2_sec_Cue1p_Ubc6p_Ubc7p_Doa10p_complex, no gene assigned.
- YBR058C_A_misf → YBR058C_A_misf2 in the endoplasmic reticulum. YBR058C_A_cycle_accumulation, no gene assigned.
- 20 H2O + 20 ATP + YBR058C_A_misf2 → 20 H+ + 20 phosphate + 20 ADP + YBR058C_A_misfolding_acc in the endoplasmic reticulum. YBR058C A cycle accumulation sec acc kar2p complex, no gene assigned.
- YBR058C_A_misf_G6 → YBR058C_A_misfolding in the cytoplasm. YBR058C A ERAD sec Dsk2p Rad23p Uba1p complex, no gene assigned.
- YBR058C_A_misfolding → YBR058C_A_subunit in the cytoplasm. YBR058C_A_degradation_misfolding_c, no gene assigned.
- 104 H2O + 104 ATP + YBR058C_A_subunit → 104 H+ + 104 phosphate + 5 L-glutamate + 4 L-methionine + 2 L-alanine + L-glutamine + 104 ADP + L-aspartate + 3 L-glycine + 2 L-arginine + 2 L-asparagine + 7 L-serine + L-cysteine + 3 L-histidine + 6 L-isoleucine + 2 L-proline + 6 L-threonine + L-tryptophan + 6 L-tyrosine + 9 L-leucine + 6 L-lysine + 10 L-phenylalanine + 4 L-valine in the cytoplasm. r_YBR058C_A_subunit_degradation, no gene assigned.
- H2O + GTP + YBR058C_A → H+ + phosphate + GDP + YBR058C_A_COP_coated in the endoplasmic reticulum. YBR058C_A_COPII_TransM_ERGL1B_sec_Sec12p_Sar1p_Sec23p_Sec24p_Bet1p_Bos1p_complex Pre budding complex forming for soluble proteins, no gene assigned.
- YBR058C_A → YBR058C_A_mature in the Golgi. YBR058C_A Mature, no gene assigned.
- 15 H2O + 15 ATP + YBR068C → 15 H+ + 15 phosphate + 15 ADP + YBR068C_misf in the endoplasmic reticulum. YBR068C ERAD misfold sec Kar2p complex, no gene assigned.
- YBR068C_misf → YBR068C_misf_G1 in the endoplasmic reticulum. YBR068C_ERAD2B, no gene assigned.
- YBR068C_misf_G1 → YBR068C_misf_G2 in the endoplasmic reticulum. YBR068C_ER no real function3, no gene assigned.
- YBR068C_misf_G2 → YBR068C_misf_G3 in the endoplasmic reticulum. YBR068C_ER no real function4, no gene assigned.
- YBR068C_misf_G3 → YBR068C_misf_G4 in the endoplasmic reticulum. YBR068C_GPImisfoldII, no gene assigned.
- YBR068C_misf_G4 → YBR068C_misf_G5 in the endoplasmic reticulum. YBR068C_Survaliancecplx formation of misfoled protein_Yos9p_Hrd3p_Hrd1p_Usa1p_Der1p, no gene assigned.
- YBR068C_misf → YBR068C_misf2 in the endoplasmic reticulum. YBR068C_cycle_accumulation, no gene assigned.
- 150 H2O + 150 ATP + YBR068C_misf2 → 150 H+ + 150 phosphate + 150 ADP + YBR068C_misfolding_acc in the endoplasmic reticulum. YBR068C cycle accumulation sec acc kar2p complex, no gene assigned.
- YBR068C_misf_G6 → YBR068C_misfolding in the cytoplasm. YBR068C ERAD sec Dsk2p Rad23p Uba1p complex, no gene assigned.
- YBR068C_misfolding → YBR068C_subunit in the cytoplasm. YBR068C_degradation_misfolding_c, no gene assigned.
- 791 H2O + 791 ATP + YBR068C_subunit → 791 H+ + 791 phosphate + 24 L-glutamate + 18 L-methionine + 50 L-alanine + 16 L-glutamine + 791 ADP + 23 L-aspartate + 48 L-glycine + 22 L-arginine + 26 L-asparagine + 55 L-serine + 10 L-cysteine + 11 L-histidine + 52 L-isoleucine + 19 L-proline + 29 L-threonine + 10 L-tryptophan + 29 L-tyrosine + 54 L-leucine + 30 L-lysine + 45 L-phenylalanine + 39 L-valine in the cytoplasm. r_YBR068C_subunit_degradation, no gene assigned.
- H2O + GTP + YBR068C → H+ + phosphate + GDP + YBR068C_COP_coated in the endoplasmic reticulum. YBR068C_COPII_TransM_ERGL1B_sec_Sec12p_Sar1p_Sec23p_Sec24p_Bet1p_Bos1p_complex Pre budding complex forming for soluble proteins, no gene assigned.
- YBR068C → YBR068C_mature in the Golgi. YBR068C Mature, no gene assigned.
- 16 H2O + 16 ATP + YBR069C → 16 H+ + 16 phosphate + 16 ADP + YBR069C_misf in the endoplasmic reticulum. YBR069C ERAD misfold sec Kar2p complex, no gene assigned.
- YBR069C_misf → YBR069C_misf_G1 in the endoplasmic reticulum. YBR069C_ERAD2B, no gene assigned.
- YBR069C_misf_G1 → YBR069C_misf_G2 in the endoplasmic reticulum. YBR069C_ER no real function3, no gene assigned.
- YBR069C_misf_G2 → YBR069C_misf_G3 in the endoplasmic reticulum. YBR069C_ER no real function4, no gene assigned.
- YBR069C_misf_G3 → YBR069C_misf_G4 in the endoplasmic reticulum. YBR069C_GPImisfoldII, no gene assigned.
- YBR069C_misf_G4 → YBR069C_misf_G5 in the endoplasmic reticulum. YBR069C_Survaliancecplx formation of misfoled protein_Yos9p_Hrd3p_Hrd1p_Usa1p_Der1p, no gene assigned.
- YBR069C_misf → YBR069C_misf2 in the endoplasmic reticulum. YBR069C_cycle_accumulation, no gene assigned.
- 160 H2O + 160 ATP + YBR069C_misf2 → 160 H+ + 160 phosphate + 160 ADP + YBR069C_misfolding_acc in the endoplasmic reticulum. YBR069C cycle accumulation sec acc kar2p complex, no gene assigned.
- YBR069C_misf_G6 → YBR069C_misfolding in the cytoplasm. YBR069C ERAD sec Dsk2p Rad23p Uba1p complex, no gene assigned.
- YBR069C_misfolding → YBR069C_subunit in the cytoplasm. YBR069C_degradation_misfolding_c, no gene assigned.
- 804 H2O + 804 ATP + YBR069C_subunit → 804 H+ + 804 phosphate + 29 L-glutamate + 13 L-methionine + 46 L-alanine + 19 L-glutamine + 804 ADP + 22 L-aspartate + 43 L-glycine + 23 L-arginine + 26 L-asparagine + 60 L-serine + 14 L-cysteine + 13 L-histidine + 47 L-isoleucine + 23 L-proline + 25 L-threonine + 11 L-tryptophan + 24 L-tyrosine + 60 L-leucine + 30 L-lysine + 40 L-phenylalanine + 52 L-valine in the cytoplasm. r_YBR069C_subunit_degradation, no gene assigned.
- H2O + GTP + YBR069C → H+ + phosphate + GDP + YBR069C_COP_coated in the endoplasmic reticulum. YBR069C_COPII_TransM_ERGL1B_sec_Sec12p_Sar1p_Sec23p_Sec24p_Bet1p_Bos1p_complex Pre budding complex forming for soluble proteins, no gene assigned.
- YBR069C → YBR069C_mature in the Golgi. YBR069C Mature, no gene assigned.
- 6 H2O + 6 ATP + YBR070C → 6 H+ + 6 phosphate + 6 ADP + YBR070C_misf in the endoplasmic reticulum. YBR070C ERAD misfold sec Kar2p complex, no gene assigned.
- YBR070C_misf → YBR070C_misf_G1 in the endoplasmic reticulum. YBR070C_ERAD2B, no gene assigned.
- YBR070C_misf_G1 → YBR070C_misf_G2 in the endoplasmic reticulum. YBR070C_ER no real function3, no gene assigned.
- YBR070C_misf_G2 → YBR070C_misf_G3 in the endoplasmic reticulum. YBR070C_ER no real function4, no gene assigned.
- YBR070C_misf_G3 → YBR070C_misf_G4 in the endoplasmic reticulum. YBR070C_GPImisfoldII, no gene assigned.
- YBR070C_misf_G4 → YBR070C_misf_G5 in the endoplasmic reticulum. YBR070C sec Cue1p Ubc6p Ubc7p Hrd1p Hrd3p Der1p complex, no gene assigned.
- YBR070C_misf_G4 → YBR070C_misf_G5 in the endoplasmic reticulum. YBR070C_ERADM2_sec_Cue1p_Ubc6p_Ubc7p_Doa10p_complex, no gene assigned.
- YBR070C_misf → YBR070C_misf2 in the endoplasmic reticulum. YBR070C_cycle_accumulation, no gene assigned.
- 60 H2O + 60 ATP + YBR070C_misf2 → 60 H+ + 60 phosphate + 60 ADP + YBR070C_misfolding_acc in the endoplasmic reticulum. YBR070C cycle accumulation sec acc kar2p complex, no gene assigned.
- YBR070C_misf_G6 → YBR070C_misfolding in the cytoplasm. YBR070C ERAD sec Dsk2p Rad23p Uba1p complex, no gene assigned.
- YBR070C_misfolding → YBR070C_subunit in the cytoplasm. YBR070C_degradation_misfolding_c, no gene assigned.
- 280 H2O + 280 ATP + YBR070C_subunit → 280 H+ + 280 phosphate + 10 L-glutamate + 5 L-methionine + 8 L-alanine + 7 L-glutamine + 280 ADP + 6 L-aspartate + 16 L-glycine + 10 L-arginine + 5 L-asparagine + 15 L-serine + 4 L-cysteine + 7 L-histidine + 18 L-isoleucine + 7 L-proline + 10 L-threonine + 4 L-tryptophan + 8 L-tyrosine + 29 L-leucine + 18 L-lysine + 14 L-phenylalanine + 16 L-valine in the cytoplasm. r_YBR070C_subunit_degradation, no gene assigned.
- H2O + GTP + YBR070C → H+ + phosphate + GDP + YBR070C_COP_coated in the endoplasmic reticulum. YBR070C_COPII_TransM_ERGL1B_sec_Sec12p_Sar1p_Sec23p_Sec24p_Bet1p_Bos1p_complex Pre budding complex forming for soluble proteins, no gene assigned.
- YBR070C → YBR070C_mature in the Golgi. YBR070C Mature, no gene assigned.
- YBR084W_peptide → YBR084W_folding in the mitochondrion. YBR084W folding into m, no gene assigned.
- YBR084W_folding → YBR084W_misfolding in the mitochondrion. YBR084W Misfolding, no gene assigned.
- YBR084W_misfolding → YBR084W_subunit in the mitochondrion. YBR084W Misfolding, no gene assigned.
- YBR085W_peptide → YBR085W_folding in the mitochondrion. YBR085W folding into m, no gene assigned.
- YBR085W_folding → YBR085W_misfolding in the mitochondrion. YBR085W Misfolding, no gene assigned.
- YBR085W_misfolding → YBR085W_subunit in the mitochondrion. YBR085W Misfolding, no gene assigned.
- YBR092C_misfolding → YBR092C_subunit in the cytoplasm. YBR092C_degradation_misfolding_c, no gene assigned.
- 585 H2O + 585 ATP + YBR092C_subunit → 585 H+ + 585 phosphate + 25 L-glutamate + 10 L-methionine + 31 L-alanine + 16 L-glutamine + 585 ADP + 42 L-aspartate + 31 L-glycine + 15 L-arginine + 29 L-asparagine + 28 L-serine + 8 L-cysteine + 6 L-histidine + 19 L-isoleucine + 14 L-proline + 36 L-threonine + 7 L-tryptophan + 29 L-tyrosine + 37 L-leucine + 20 L-lysine + 27 L-phenylalanine + 21 L-valine in the cytoplasm. r_YBR092C_subunit_degradation, no gene assigned.
- 12 GDP-alpha-D-mannose + YBR092C_M8 → 12 GDP + YBR092C_M8_GNG_G1 in the Golgi. YBR092C M8 GLNG Golgi N linked glycosylation I sec Och1p complex, no gene assigned.
- 108 GDP-alpha-D-mannose + YBR092C_M8_GNG_G1 → 108 GDP + YBR092C_M8_GNG_G2 in the Golgi. YBR092C M8 GLNG Golgi N linked glycosylation II sec MPOLI complex, no gene assigned.
- 360 GDP-alpha-D-mannose + YBR092C_M8_GNG_G2 → 360 GDP + YBR092C_M8_GNG_G3 in the Golgi. YBR092C M8 GLNG Golgi N linked glycosylation III sec MPoLII complex, no gene assigned.
- 12 GDP-alpha-D-mannose + YBR092C_M8_GNG_G3 → 12 GDP + YBR092C_M8_GNG_G4 in the Golgi. YBR092C M8 GLNG Golgi N linked glycosylation II sec Mnn1p Mnn2p Mnn5p complex, no gene assigned.
- YBR092C_M8_GNG_G4 → YBR092C_M8_GNG_G4_mature in the Golgi. YBR092C_M8_GNG_G4 Mature, no gene assigned.
- YBR092C_mature → YBR092C_folding in the endoplasmic reticulum. YBR092C_M8_GNG_G4_mature_GLER3_final demand, no gene assigned.
- YBR093C_misfolding → YBR093C_subunit in the cytoplasm. YBR093C_degradation_misfolding_c, no gene assigned.
- 585 H2O + 585 ATP + YBR093C_subunit → 585 H+ + 585 phosphate + 22 L-glutamate + 7 L-methionine + 27 L-alanine + 16 L-glutamine + 585 ADP + 41 L-aspartate + 28 L-glycine + 14 L-arginine + 30 L-asparagine + 34 L-serine + 10 L-cysteine + 9 L-histidine + 20 L-isoleucine + 13 L-proline + 37 L-threonine + 7 L-tryptophan + 30 L-tyrosine + 33 L-leucine + 22 L-lysine + 26 L-phenylalanine + 25 L-valine in the cytoplasm. r_YBR093C_subunit_degradation, no gene assigned.
- 12 GDP-alpha-D-mannose + YBR093C_M8 → 12 GDP + YBR093C_M8_GNG_G1 in the Golgi. YBR093C M8 GLNG Golgi N linked glycosylation I sec Och1p complex, no gene assigned.
- 108 GDP-alpha-D-mannose + YBR093C_M8_GNG_G1 → 108 GDP + YBR093C_M8_GNG_G2 in the Golgi. YBR093C M8 GLNG Golgi N linked glycosylation II sec MPOLI complex, no gene assigned.
- 360 GDP-alpha-D-mannose + YBR093C_M8_GNG_G2 → 360 GDP + YBR093C_M8_GNG_G3 in the Golgi. YBR093C M8 GLNG Golgi N linked glycosylation III sec MPoLII complex, no gene assigned.
- 12 GDP-alpha-D-mannose + YBR093C_M8_GNG_G3 → 12 GDP + YBR093C_M8_GNG_G4 in the Golgi. YBR093C M8 GLNG Golgi N linked glycosylation II sec Mnn1p Mnn2p Mnn5p complex, no gene assigned.
- YBR093C_M8_GNG_G4 → YBR093C_M8_GNG_G4_mature in the Golgi. YBR093C_M8_GNG_G4 Mature, no gene assigned.
- 36 H2O + 36 ATP + YBR097W → 36 H+ + 36 phosphate + 36 ADP + YBR097W_misf in the endoplasmic reticulum. YBR097W ERAD misfold sec Kar2p complex, no gene assigned.
- YBR097W_misf → YBR097W_misf_G1 in the endoplasmic reticulum. YBR097W_ERAD2B, no gene assigned.
- YBR097W_misf_G1 → YBR097W_misf_G2 in the endoplasmic reticulum. YBR097W_ER no real function3, no gene assigned.
- YBR097W_misf_G2 → YBR097W_misf_G3 in the endoplasmic reticulum. YBR097W_ER no real function4, no gene assigned.
- YBR097W_misf_G3 → YBR097W_misf_G4 in the endoplasmic reticulum. YBR097W_GPImisfoldII, no gene assigned.
- YBR097W_misf_G4 → YBR097W_misf_G5 in the endoplasmic reticulum. YBR097W_Survaliancecplx formation of misfoled protein_Yos9p_Hrd3p_Hrd1p_Usa1p_Der1p, no gene assigned.
- YBR097W_misf → YBR097W_misf2 in the endoplasmic reticulum. YBR097W_cycle_accumulation, no gene assigned.
- 360 H2O + 360 ATP + YBR097W_misf2 → 360 H+ + 360 phosphate + 360 ADP + YBR097W_misfolding_acc in the endoplasmic reticulum. YBR097W cycle accumulation sec acc kar2p complex, no gene assigned.
- YBR097W_misf_G6 → YBR097W_misfolding in the cytoplasm. YBR097W ERAD sec Dsk2p Rad23p Uba1p complex, no gene assigned.
- YBR097W_misfolding → YBR097W_subunit in the cytoplasm. YBR097W_degradation_misfolding_c, no gene assigned.
- 1890 H2O + 1890 ATP + YBR097W_subunit → 1890 H+ + 1890 phosphate + 85 L-glutamate + 25 L-methionine + 49 L-alanine + 51 L-glutamine + 1890 ADP + 77 L-aspartate + 49 L-glycine + 62 L-arginine + 106 L-asparagine + 140 L-serine + 29 L-cysteine + 26 L-histidine + 137 L-isoleucine + 53 L-proline + 84 L-threonine + 11 L-tryptophan + 54 L-tyrosine + 157 L-leucine + 91 L-lysine + 80 L-phenylalanine + 89 L-valine in the cytoplasm. r_YBR097W_subunit_degradation, no gene assigned.
- H2O + GTP + YBR097W → H+ + phosphate + GDP + YBR097W_COP_coated in the endoplasmic reticulum. YBR097W_s_COPII_normal_ERGL1A_sec_Sec12p_Sar1p_Sec23p_Sec24p_Erv29p_Bet1p_Bos1p_complex Pre budding complex forming for soluble proteins, no gene assigned.
- YBR097W → YBR097W_mature in the Golgi. YBR097W Mature, no gene assigned.
- YBR097W_mature → YBR097W_folding in the Golgi. YBR097W mature transportFromGolgiToOthercompartment, no gene assigned.
- YBR110W_misfolding → YBR110W_subunit in the cytoplasm. YBR110W_degradation_misfolding_c, no gene assigned.
- 556 H2O + 556 ATP + YBR110W_subunit → 556 H+ + 556 phosphate + 19 L-glutamate + 12 L-methionine + 16 L-alanine + 15 L-glutamine + 556 ADP + 25 L-aspartate + 22 L-glycine + 15 L-arginine + 16 L-asparagine + 30 L-serine + 7 L-cysteine + 11 L-histidine + 36 L-isoleucine + 19 L-proline + 17 L-threonine + 7 L-tryptophan + 23 L-tyrosine + 51 L-leucine + 38 L-lysine + 21 L-phenylalanine + 29 L-valine in the cytoplasm. r_YBR110W_subunit_degradation, no gene assigned.
- 3 GDP-alpha-D-mannose + YBR110W_M8 → 3 GDP + YBR110W_M8_GNG_G1 in the Golgi. YBR110W M8 GLNG Golgi N linked glycosylation I sec Och1p complex, no gene assigned.
- 27 GDP-alpha-D-mannose + YBR110W_M8_GNG_G1 → 27 GDP + YBR110W_M8_GNG_G2 in the Golgi. YBR110W M8 GLNG Golgi N linked glycosylation II sec MPOLI complex, no gene assigned.
- 90 GDP-alpha-D-mannose + YBR110W_M8_GNG_G2 → 90 GDP + YBR110W_M8_GNG_G3 in the Golgi. YBR110W M8 GLNG Golgi N linked glycosylation III sec MPoLII complex, no gene assigned.
- 3 GDP-alpha-D-mannose + YBR110W_M8_GNG_G3 → 3 GDP + YBR110W_M8_GNG_G4 in the Golgi. YBR110W M8 GLNG Golgi N linked glycosylation II sec Mnn1p Mnn2p Mnn5p complex, no gene assigned.
- YBR110W_M8_GNG_G4 → YBR110W_M8_GNG_G4_mature in the Golgi. YBR110W_M8_GNG_G4 Mature, no gene assigned.
- YBR111C_peptide → YBR111C_folding in the nucleus. YBR111C folding into n, no gene assigned.
- YBR111C_folding → YBR111C_misfolding in the nucleus. YBR111C Misfolding, no gene assigned.
- YBR111C_misfolding → YBR111C_subunit in the nucleus. YBR111C Misfolding, no gene assigned.
- YBR117C_peptide → YBR117C_folding in the nucleus. YBR117C folding into n, no gene assigned.
- YBR117C_folding → YBR117C_misfolding in the nucleus. YBR117C Misfolding, no gene assigned.
- YBR117C_misfolding → YBR117C_subunit in the nucleus. YBR117C Misfolding, no gene assigned.
- 13 H2O + 13 ATP + YBR127C → 13 H+ + 13 phosphate + 13 ADP + YBR127C_misf in the endoplasmic reticulum. YBR127C ERAD misfold sec Kar2p complex, no gene assigned.
- YBR127C_misf → YBR127C_misf_G1 in the endoplasmic reticulum. YBR127C_ERAD2B, no gene assigned.
- YBR127C_misf_G1 → YBR127C_misf_G2 in the endoplasmic reticulum. YBR127C_ER no real function3, no gene assigned.
- YBR127C_misf_G2 → YBR127C_misf_G3 in the endoplasmic reticulum. YBR127C_ER no real function4, no gene assigned.
- YBR127C_misf_G3 → YBR127C_misf_G4 in the endoplasmic reticulum. YBR127C_GPImisfoldII, no gene assigned.
- YBR127C_misf_G4 → YBR127C_misf_G5 in the endoplasmic reticulum. YBR127C_Survaliancecplx formation of misfoled protein_Yos9p_Hrd3p_Hrd1p_Usa1p_Der1p, no gene assigned.
- YBR127C_misf → YBR127C_misf2 in the endoplasmic reticulum. YBR127C_cycle_accumulation, no gene assigned.
- 130 H2O + 130 ATP + YBR127C_misf2 → 130 H+ + 130 phosphate + 130 ADP + YBR127C_misfolding_acc in the endoplasmic reticulum. YBR127C cycle accumulation sec acc kar2p complex, no gene assigned.
- YBR127C_misf_G6 → YBR127C_misfolding in the cytoplasm. YBR127C ERAD sec Dsk2p Rad23p Uba1p complex, no gene assigned.
- YBR127C_misfolding → YBR127C_subunit in the cytoplasm. YBR127C_degradation_misfolding_c, no gene assigned.
- 672 H2O + 672 ATP + YBR127C_subunit → 672 H+ + 672 phosphate + 44 L-glutamate + 13 L-methionine + 36 L-alanine + 16 L-glutamine + 672 ADP + 36 L-aspartate + 37 L-glycine + 33 L-arginine + 23 L-asparagine + 33 L-serine + L-cysteine + 7 L-histidine + 42 L-isoleucine + 27 L-proline + 31 L-threonine + L-tryptophan + 19 L-tyrosine + 42 L-leucine + 26 L-lysine + 20 L-phenylalanine + 31 L-valine in the cytoplasm. r_YBR127C_subunit_degradation, no gene assigned.
- H2O + GTP + YBR127C → H+ + phosphate + GDP + YBR127C_COP_coated in the endoplasmic reticulum. YBR127C_s_COPII_normal_ERGL1A_sec_Sec12p_Sar1p_Sec23p_Sec24p_Erv29p_Bet1p_Bos1p_complex Pre budding complex forming for soluble proteins, no gene assigned.
- YBR127C → YBR127C_mature in the Golgi. YBR127C Mature, no gene assigned.
- 15 H2O + 15 ATP + YBR132C → 15 H+ + 15 phosphate + 15 ADP + YBR132C_misf in the endoplasmic reticulum. YBR132C ERAD misfold sec Kar2p complex, no gene assigned.
- YBR132C_misf → YBR132C_misf_G1 in the endoplasmic reticulum. YBR132C_ERAD2B, no gene assigned.
- YBR132C_misf_G1 → YBR132C_misf_G2 in the endoplasmic reticulum. YBR132C_ER no real function3, no gene assigned.
- YBR132C_misf_G2 → YBR132C_misf_G3 in the endoplasmic reticulum. YBR132C_ER no real function4, no gene assigned.
- YBR132C_misf_G3 → YBR132C_misf_G4 in the endoplasmic reticulum. YBR132C_GPImisfoldII, no gene assigned.
- YBR132C_misf_G4 → YBR132C_misf_G5 in the endoplasmic reticulum. YBR132C_Survaliancecplx formation of misfoled protein_Yos9p_Hrd3p_Hrd1p_Usa1p_Der1p, no gene assigned.
- YBR132C_misf → YBR132C_misf2 in the endoplasmic reticulum. YBR132C_cycle_accumulation, no gene assigned.
- 150 H2O + 150 ATP + YBR132C_misf2 → 150 H+ + 150 phosphate + 150 ADP + YBR132C_misfolding_acc in the endoplasmic reticulum. YBR132C cycle accumulation sec acc kar2p complex, no gene assigned.
- YBR132C_misf_G6 → YBR132C_misfolding in the cytoplasm. YBR132C ERAD sec Dsk2p Rad23p Uba1p complex, no gene assigned.
- YBR132C_misfolding → YBR132C_subunit in the cytoplasm. YBR132C_degradation_misfolding_c, no gene assigned.
- 774 H2O + 774 ATP + YBR132C_subunit → 774 H+ + 774 phosphate + 28 L-glutamate + 12 L-methionine + 42 L-alanine + 14 L-glutamine + 774 ADP + 25 L-aspartate + 39 L-glycine + 24 L-arginine + 25 L-asparagine + 45 L-serine + 14 L-cysteine + 11 L-histidine + 52 L-isoleucine + 26 L-proline + 29 L-threonine + 11 L-tryptophan + 31 L-tyrosine + 57 L-leucine + 28 L-lysine + 42 L-phenylalanine + 42 L-valine in the cytoplasm. r_YBR132C_subunit_degradation, no gene assigned.
- H2O + GTP + YBR132C → H+ + phosphate + GDP + YBR132C_COP_coated in the endoplasmic reticulum. YBR132C_COPII_TransM_ERGL1B_sec_Sec12p_Sar1p_Sec23p_Sec24p_Bet1p_Bos1p_complex Pre budding complex forming for soluble proteins, no gene assigned.
- YBR132C → YBR132C_mature in the Golgi. YBR132C Mature, no gene assigned.
- YBR145W_peptide → YBR145W_folding in the nucleus. YBR145W folding into n, no gene assigned.
- YBR145W_folding → YBR145W_misfolding in the nucleus. YBR145W Misfolding, no gene assigned.
- YBR145W_misfolding → YBR145W_subunit in the nucleus. YBR145W Misfolding, no gene assigned.
- YBR147W_peptide → YBR147W_folding in the mitochondrion. YBR147W folding into m, no gene assigned.
- YBR147W_folding → YBR147W_misfolding in the mitochondrion. YBR147W Misfolding, no gene assigned.
- YBR147W_misfolding → YBR147W_subunit in the mitochondrion. YBR147W Misfolding, no gene assigned.
- 9 H2O + 9 ATP + YBR159W → 9 H+ + 9 phosphate + 9 ADP + YBR159W_misf in the endoplasmic reticulum. YBR159W ERAD misfold sec Kar2p complex, no gene assigned.
- YBR159W_misf → YBR159W_misf_G1 in the endoplasmic reticulum. YBR159W_ERAD2B, no gene assigned.
- YBR159W_misf_G1 → YBR159W_misf_G2 in the endoplasmic reticulum. YBR159W_ER no real function3, no gene assigned.
- YBR159W_misf_G2 → YBR159W_misf_G3 in the endoplasmic reticulum. YBR159W_ER no real function4, no gene assigned.
- YBR159W_misf_G3 → YBR159W_misf_G4 in the endoplasmic reticulum. YBR159W_GPImisfoldII, no gene assigned.
- YBR159W_misf_G4 → YBR159W_misf_G5 in the endoplasmic reticulum. YBR159W sec Cue1p Ubc6p Ubc7p Hrd1p Hrd3p Der1p complex, no gene assigned.
- YBR159W_misf_G4 → YBR159W_misf_G5 in the endoplasmic reticulum. YBR159W_ERADM2_sec_Cue1p_Ubc6p_Ubc7p_Doa10p_complex, no gene assigned.
- YBR159W_misf → YBR159W_misf2 in the endoplasmic reticulum. YBR159W_cycle_accumulation, no gene assigned.
- 90 H2O + 90 ATP + YBR159W_misf2 → 90 H+ + 90 phosphate + 90 ADP + YBR159W_misfolding_acc in the endoplasmic reticulum. YBR159W cycle accumulation sec acc kar2p complex, no gene assigned.
- YBR159W_misf_G6 → YBR159W_misfolding in the cytoplasm. YBR159W ERAD sec Dsk2p Rad23p Uba1p complex, no gene assigned.
- YBR159W_misfolding → YBR159W_subunit in the cytoplasm. YBR159W_degradation_misfolding_c, no gene assigned.
- 423 H2O + 423 ATP + YBR159W_subunit → 423 H+ + 423 phosphate + 19 L-glutamate + 6 L-methionine + 23 L-alanine + 13 L-glutamine + 423 ADP + 8 L-aspartate + 20 L-glycine + 15 L-arginine + 13 L-asparagine + 29 L-serine + 4 L-cysteine + 5 L-histidine + 29 L-isoleucine + 10 L-proline + 22 L-threonine + 3 L-tryptophan + 10 L-tyrosine + 35 L-leucine + 26 L-lysine + 14 L-phenylalanine + 23 L-valine in the cytoplasm. r_YBR159W_subunit_degradation, no gene assigned.
- H2O + GTP + YBR159W → H+ + phosphate + GDP + YBR159W_COP_coated in the endoplasmic reticulum. YBR159W_COPII_TransM_ERGL1B_sec_Sec12p_Sar1p_Sec23p_Sec24p_Bet1p_Bos1p_complex Pre budding complex forming for soluble proteins, no gene assigned.
- YBR159W → YBR159W_mature in the Golgi. YBR159W Mature, no gene assigned.
- 9 H2O + 9 ATP + YBR161W → 9 H+ + 9 phosphate + 9 ADP + YBR161W_misf in the endoplasmic reticulum. YBR161W ERAD misfold sec Kar2p complex, no gene assigned.
- YBR161W_misf → YBR161W_misf_G1 in the endoplasmic reticulum. YBR161W_ERAD2B, no gene assigned.
- YBR161W_misf_G1 → YBR161W_misf_G2 in the endoplasmic reticulum. YBR161W_ER no real function3, no gene assigned.
- YBR161W_misf_G2 → YBR161W_misf_G3 in the endoplasmic reticulum. YBR161W_ER no real function4, no gene assigned.
- YBR161W_misf_G3 → YBR161W_misf_G4 in the endoplasmic reticulum. YBR161W_GPImisfoldII, no gene assigned.
- YBR161W_misf_G4 → YBR161W_misf_G5 in the endoplasmic reticulum. YBR161W_Survaliancecplx formation of misfoled protein_Yos9p_Hrd3p_Hrd1p_Usa1p_Der1p, no gene assigned.
- YBR161W_misf → YBR161W_misf2 in the endoplasmic reticulum. YBR161W_cycle_accumulation, no gene assigned.
- 90 H2O + 90 ATP + YBR161W_misf2 → 90 H+ + 90 phosphate + 90 ADP + YBR161W_misfolding_acc in the endoplasmic reticulum. YBR161W cycle accumulation sec acc kar2p complex, no gene assigned.
- YBR161W_misf_G6 → YBR161W_misfolding in the cytoplasm. YBR161W ERAD sec Dsk2p Rad23p Uba1p complex, no gene assigned.
- YBR161W_misfolding → YBR161W_subunit in the cytoplasm. YBR161W_degradation_misfolding_c, no gene assigned.
- 461 H2O + 461 ATP + YBR161W_subunit → 461 H+ + 461 phosphate + 14 L-glutamate + 7 L-methionine + 9 L-alanine + 9 L-glutamine + 461 ADP + 24 L-aspartate + 17 L-glycine + 17 L-arginine + 19 L-asparagine + 26 L-serine + 5 L-cysteine + 11 L-histidine + 25 L-isoleucine + 20 L-proline + 25 L-threonine + 10 L-tryptophan + 23 L-tyrosine + 29 L-leucine + 30 L-lysine + 24 L-phenylalanine + 12 L-valine in the cytoplasm. r_YBR161W_subunit_degradation, no gene assigned.
- H2O + GTP + YBR161W → H+ + phosphate + GDP + YBR161W_COP_coated in the endoplasmic reticulum. YBR161W_COPII_TransM_ERGL1B_sec_Sec12p_Sar1p_Sec23p_Sec24p_Bet1p_Bos1p_complex Pre budding complex forming for soluble proteins, no gene assigned.
- YBR161W → YBR161W_mature in the Golgi. YBR161W Mature, no gene assigned.
- YBR176W_peptide → YBR176W_folding in the mitochondrion. YBR176W folding into m, no gene assigned.
- YBR176W_folding → YBR176W_misfolding in the mitochondrion. YBR176W Misfolding, no gene assigned.
- YBR176W_misfolding → YBR176W_subunit in the mitochondrion. YBR176W Misfolding, no gene assigned.
- YBR180W_peptide → YBR180W_folding in the peroxisome. YBR180W folding into p, no gene assigned.
- YBR180W_folding → YBR180W_misfolding in the peroxisome. YBR180W Misfolding, no gene assigned.
- YBR180W_misfolding → YBR180W_subunit in the peroxisome. YBR180W Misfolding, no gene assigned.
- 8 H2O + 8 ATP + YBR183W → 8 H+ + 8 phosphate + 8 ADP + YBR183W_misf in the endoplasmic reticulum. YBR183W ERAD misfold sec Kar2p complex, no gene assigned.
- YBR183W_misf → YBR183W_misf_G1 in the endoplasmic reticulum. YBR183W_ERAD2B, no gene assigned.
- YBR183W_misf_G1 → YBR183W_misf_G2 in the endoplasmic reticulum. YBR183W_ER no real function3, no gene assigned.
- YBR183W_misf_G2 → YBR183W_misf_G3 in the endoplasmic reticulum. YBR183W_ER no real function4, no gene assigned.
- YBR183W_misf_G3 → YBR183W_misf_G4 in the endoplasmic reticulum. YBR183W_GPImisfoldII, no gene assigned.
- YBR183W_misf_G4 → YBR183W_misf_G5 in the endoplasmic reticulum. YBR183W sec Cue1p Ubc6p Ubc7p Hrd1p Hrd3p Der1p complex, no gene assigned.
- YBR183W_misf_G4 → YBR183W_misf_G5 in the endoplasmic reticulum. YBR183W_ERADM2_sec_Cue1p_Ubc6p_Ubc7p_Doa10p_complex, no gene assigned.
- YBR183W_misf → YBR183W_misf2 in the endoplasmic reticulum. YBR183W_cycle_accumulation, no gene assigned.
- 80 H2O + 80 ATP + YBR183W_misf2 → 80 H+ + 80 phosphate + 80 ADP + YBR183W_misfolding_acc in the endoplasmic reticulum. YBR183W cycle accumulation sec acc kar2p complex, no gene assigned.
- YBR183W_misf_G6 → YBR183W_misfolding in the cytoplasm. YBR183W ERAD sec Dsk2p Rad23p Uba1p complex, no gene assigned.
- YBR183W_misfolding → YBR183W_subunit in the cytoplasm. YBR183W_degradation_misfolding_c, no gene assigned.
- 410 H2O + 410 ATP + YBR183W_subunit → 410 H+ + 410 phosphate + 17 L-glutamate + 7 L-methionine + 16 L-alanine + 6 L-glutamine + 410 ADP + 7 L-aspartate + 21 L-glycine + 11 L-arginine + 11 L-asparagine + 22 L-serine + 5 L-cysteine + 9 L-histidine + 28 L-isoleucine + 12 L-proline + 16 L-threonine + 13 L-tryptophan + 20 L-tyrosine + 38 L-leucine + 16 L-lysine + 15 L-phenylalanine + 27 L-valine in the cytoplasm. r_YBR183W_subunit_degradation, no gene assigned.
- H2O + GTP + YBR183W → H+ + phosphate + GDP + YBR183W_COP_coated in the endoplasmic reticulum. YBR183W_COPII_TransM_ERGL1B_sec_Sec12p_Sar1p_Sec23p_Sec24p_Bet1p_Bos1p_complex Pre budding complex forming for soluble proteins, no gene assigned.
- YBR183W → YBR183W_mature in the Golgi. YBR183W Mature, no gene assigned.
- YBR192W_peptide → YBR192W_folding in the mitochondrion. YBR192W folding into m, no gene assigned.
- YBR192W_folding → YBR192W_misfolding in the mitochondrion. YBR192W Misfolding, no gene assigned.
- YBR192W_misfolding → YBR192W_subunit in the mitochondrion. YBR192W Misfolding, no gene assigned.
- 12 H2O + 12 ATP + YBR199W → 12 H+ + 12 phosphate + 12 ADP + YBR199W_misf in the endoplasmic reticulum. YBR199W ERAD misfold sec Kar2p complex, no gene assigned.
- YBR199W_misf → YBR199W_misf_G1 in the endoplasmic reticulum. YBR199W_ERAD2B, no gene assigned.
- YBR199W_misf_G1 → YBR199W_misf_G2 in the endoplasmic reticulum. YBR199W_ER no real function3, no gene assigned.
- YBR199W_misf_G2 → YBR199W_misf_G3 in the endoplasmic reticulum. YBR199W_ER no real function4, no gene assigned.
- YBR199W_misf_G3 → YBR199W_misf_G4 in the endoplasmic reticulum. YBR199W_GPImisfoldII, no gene assigned.
- YBR199W_misf_G4 → YBR199W_misf_G5 in the endoplasmic reticulum. YBR199W_Survaliancecplx formation of misfoled protein_Yos9p_Hrd3p_Hrd1p_Usa1p_Der1p, no gene assigned.
- YBR199W_misf → YBR199W_misf2 in the endoplasmic reticulum. YBR199W_cycle_accumulation, no gene assigned.
- 120 H2O + 120 ATP + YBR199W_misf2 → 120 H+ + 120 phosphate + 120 ADP + YBR199W_misfolding_acc in the endoplasmic reticulum. YBR199W cycle accumulation sec acc kar2p complex, no gene assigned.
- YBR199W_misf_G6 → YBR199W_misfolding in the cytoplasm. YBR199W ERAD sec Dsk2p Rad23p Uba1p complex, no gene assigned.
- YBR199W_misfolding → YBR199W_subunit in the cytoplasm. YBR199W_degradation_misfolding_c, no gene assigned.
- 575 H2O + 575 ATP + YBR199W_subunit → 575 H+ + 575 phosphate + 41 L-glutamate + 11 L-methionine + 19 L-alanine + 15 L-glutamine + 575 ADP + 36 L-aspartate + 17 L-glycine + 15 L-arginine + 31 L-asparagine + 31 L-serine + 8 L-cysteine + 11 L-histidine + 19 L-isoleucine + 21 L-proline + 21 L-threonine + 9 L-tryptophan + 32 L-tyrosine + 36 L-leucine + 27 L-lysine + 23 L-phenylalanine + 21 L-valine in the cytoplasm. r_YBR199W_subunit_degradation, no gene assigned.
- H2O + GTP + YBR199W → H+ + phosphate + GDP + YBR199W_COP_coated in the endoplasmic reticulum. YBR199W_COPII_TransM_ERGL1B_sec_Sec12p_Sar1p_Sec23p_Sec24p_Bet1p_Bos1p_complex Pre budding complex forming for soluble proteins, no gene assigned.
- YBR199W → YBR199W_mature in the Golgi. YBR199W Mature, no gene assigned.
- YBR204C_peptide → YBR204C_folding in the lipid particle. YBR204C folding into lp, no gene assigned.
- YBR204C_folding → YBR204C_misfolding in the lipid particle. YBR204C Misfolding, no gene assigned.
- YBR204C_misfolding → YBR204C_subunit in the lipid particle. YBR204C Misfolding, no gene assigned.
- YBR221C_peptide → YBR221C_folding in the mitochondrion. YBR221C folding into m, no gene assigned.
- YBR221C_folding → YBR221C_misfolding in the mitochondrion. YBR221C Misfolding, no gene assigned.
- YBR221C_misfolding → YBR221C_subunit in the mitochondrion. YBR221C Misfolding, no gene assigned.
- YBR229C_misfolding → YBR229C_subunit in the cytoplasm. YBR229C_degradation_misfolding_c, no gene assigned.
- 1211 H2O + 1211 ATP + YBR229C_subunit → 1211 H+ + 1211 phosphate + 56 L-glutamate + 24 L-methionine + 42 L-alanine + 25 L-glutamine + 1211 ADP + 61 L-aspartate + 42 L-glycine + 34 L-arginine + 64 L-asparagine + 72 L-serine + 5 L-cysteine + 34 L-histidine + 77 L-isoleucine + 50 L-proline + 56 L-threonine + 19 L-tryptophan + 39 L-tyrosine + 72 L-leucine + 56 L-lysine + 60 L-phenylalanine + 45 L-valine in the cytoplasm. r_YBR229C_subunit_degradation, no gene assigned.
- 11 GDP-alpha-D-mannose + YBR229C_M8 → 11 GDP + YBR229C_M8_GNG_G1 in the Golgi. YBR229C M8 GLNG Golgi N linked glycosylation I sec Och1p complex, no gene assigned.
- 99 GDP-alpha-D-mannose + YBR229C_M8_GNG_G1 → 99 GDP + YBR229C_M8_GNG_G2 in the Golgi. YBR229C M8 GLNG Golgi N linked glycosylation II sec MPOLI complex, no gene assigned.
- 330 GDP-alpha-D-mannose + YBR229C_M8_GNG_G2 → 330 GDP + YBR229C_M8_GNG_G3 in the Golgi. YBR229C M8 GLNG Golgi N linked glycosylation III sec MPoLII complex, no gene assigned.
- 11 GDP-alpha-D-mannose + YBR229C_M8_GNG_G3 → 11 GDP + YBR229C_M8_GNG_G4 in the Golgi. YBR229C M8 GLNG Golgi N linked glycosylation II sec Mnn1p Mnn2p Mnn5p complex, no gene assigned.
- YBR229C_M8_GNG_G4 → YBR229C_M8_GNG_G4_mature in the Golgi. YBR229C_M8_GNG_G4 Mature, no gene assigned.
- YBR229C_mature → YBR229C_folding in the endoplasmic reticulum. YBR229C_M8_GNG_G4_mature_GLER3_final demand, no gene assigned.
- YBR229C_folding → sec_Rot2p_complex in the endoplasmic reticulum. sec_Rot2p_complex_formation, no gene assigned.
- 28 H2O + 28 ATP + YBR235W → 28 H+ + 28 phosphate + 28 ADP + YBR235W_misf in the endoplasmic reticulum. YBR235W ERAD misfold sec Kar2p complex, no gene assigned.
- YBR235W_misf → YBR235W_misf_G1 in the endoplasmic reticulum. YBR235W_ERAD2B, no gene assigned.
- YBR235W_misf_G1 → YBR235W_misf_G2 in the endoplasmic reticulum. YBR235W_ER no real function3, no gene assigned.
- YBR235W_misf_G2 → YBR235W_misf_G3 in the endoplasmic reticulum. YBR235W_ER no real function4, no gene assigned.
- YBR235W_misf_G3 → YBR235W_misf_G4 in the endoplasmic reticulum. YBR235W_GPImisfoldII, no gene assigned.
- YBR235W_misf_G4 → YBR235W_misf_G5 in the endoplasmic reticulum. YBR235W_Survaliancecplx formation of misfoled protein_Yos9p_Hrd3p_Hrd1p_Usa1p_Der1p, no gene assigned.
- YBR235W_misf → YBR235W_misf2 in the endoplasmic reticulum. YBR235W_cycle_accumulation, no gene assigned.
- 280 H2O + 280 ATP + YBR235W_misf2 → 280 H+ + 280 phosphate + 280 ADP + YBR235W_misfolding_acc in the endoplasmic reticulum. YBR235W cycle accumulation sec acc kar2p complex, no gene assigned.
- YBR235W_misf_G6 → YBR235W_misfolding in the cytoplasm. YBR235W ERAD sec Dsk2p Rad23p Uba1p complex, no gene assigned.
- YBR235W_misfolding → YBR235W_subunit in the cytoplasm. YBR235W_degradation_misfolding_c, no gene assigned.
- 1456 H2O + 1456 ATP + YBR235W_subunit → 1456 H+ + 1456 phosphate + 39 L-glutamate + 28 L-methionine + 64 L-alanine + 48 L-glutamine + 1456 ADP + 49 L-aspartate + 75 L-glycine + 44 L-arginine + 52 L-asparagine + 99 L-serine + 16 L-cysteine + 17 L-histidine + 83 L-isoleucine + 57 L-proline + 82 L-threonine + 15 L-tryptophan + 31 L-tyrosine + 127 L-leucine + 56 L-lysine + 62 L-phenylalanine + 77 L-valine in the cytoplasm. r_YBR235W_subunit_degradation, no gene assigned.
- H2O + GTP + YBR235W → H+ + phosphate + GDP + YBR235W_COP_coated in the endoplasmic reticulum. YBR235W_COPII_TransM_ERGL1B_sec_Sec12p_Sar1p_Sec23p_Sec24p_Bet1p_Bos1p_complex Pre budding complex forming for soluble proteins, no gene assigned.
- YBR235W → YBR235W_mature in the Golgi. YBR235W Mature, no gene assigned.
- YBR241C_misfolding → YBR241C_subunit in the cytoplasm. YBR241C_degradation_misfolding_c, no gene assigned.
- 607 H2O + 607 ATP + YBR241C_subunit → 607 H+ + 607 phosphate + 16 L-glutamate + 11 L-methionine + 43 L-alanine + 19 L-glutamine + 607 ADP + 12 L-aspartate + 40 L-glycine + 14 L-arginine + 15 L-asparagine + 41 L-serine + 8 L-cysteine + 9 L-histidine + 40 L-isoleucine + 17 L-proline + 28 L-threonine + 11 L-tryptophan + 24 L-tyrosine + 49 L-leucine + 13 L-lysine + 25 L-phenylalanine + 33 L-valine in the cytoplasm. r_YBR241C_subunit_degradation, no gene assigned.
- GDP-alpha-D-mannose + YBR241C_M8 → GDP + YBR241C_M8_GNG_G1 in the Golgi. YBR241C M8 GLNG Golgi N linked glycosylation I sec Och1p complex, no gene assigned.
- 9 GDP-alpha-D-mannose + YBR241C_M8_GNG_G1 → 9 GDP + YBR241C_M8_GNG_G2 in the Golgi. YBR241C M8 GLNG Golgi N linked glycosylation II sec MPOLI complex, no gene assigned.
- 30 GDP-alpha-D-mannose + YBR241C_M8_GNG_G2 → 30 GDP + YBR241C_M8_GNG_G3 in the Golgi. YBR241C M8 GLNG Golgi N linked glycosylation III sec MPoLII complex, no gene assigned.
- GDP-alpha-D-mannose + YBR241C_M8_GNG_G3 → GDP + YBR241C_M8_GNG_G4 in the Golgi. YBR241C M8 GLNG Golgi N linked glycosylation II sec Mnn1p Mnn2p Mnn5p complex, no gene assigned.
- YBR241C_M8_GNG_G4 → YBR241C_M8_GNG_G4_mature in the Golgi. YBR241C_M8_GNG_G4 Mature, no gene assigned.
- 11 H2O + 11 ATP + YBR243C → 11 H+ + 11 phosphate + 11 ADP + YBR243C_misf in the endoplasmic reticulum. YBR243C ERAD misfold sec Kar2p complex, no gene assigned.
- YBR243C_misf → YBR243C_misf_G1 in the endoplasmic reticulum. YBR243C_ERAD2B, no gene assigned.
- YBR243C_misf_G1 → YBR243C_misf_G2 in the endoplasmic reticulum. YBR243C_ER no real function3, no gene assigned.
- YBR243C_misf_G2 → YBR243C_misf_G3 in the endoplasmic reticulum. YBR243C_ER no real function4, no gene assigned.
- YBR243C_misf_G3 → YBR243C_misf_G4 in the endoplasmic reticulum. YBR243C_GPImisfoldII, no gene assigned.
- YBR243C_misf_G4 → YBR243C_misf_G5 in the endoplasmic reticulum. YBR243C sec Cue1p Ubc6p Ubc7p Hrd1p Hrd3p Der1p complex, no gene assigned.
- YBR243C_misf_G4 → YBR243C_misf_G5 in the endoplasmic reticulum. YBR243C_ERADM2_sec_Cue1p_Ubc6p_Ubc7p_Doa10p_complex, no gene assigned.
- YBR243C_misf → YBR243C_misf2 in the endoplasmic reticulum. YBR243C_cycle_accumulation, no gene assigned.
- 110 H2O + 110 ATP + YBR243C_misf2 → 110 H+ + 110 phosphate + 110 ADP + YBR243C_misfolding_acc in the endoplasmic reticulum. YBR243C cycle accumulation sec acc kar2p complex, no gene assigned.
- YBR243C_misf_G6 → YBR243C_misfolding in the cytoplasm. YBR243C ERAD sec Dsk2p Rad23p Uba1p complex, no gene assigned.
- YBR243C_misfolding → YBR243C_subunit in the cytoplasm. YBR243C_degradation_misfolding_c, no gene assigned.
- 555 H2O + 555 ATP + YBR243C_subunit → 555 H+ + 555 phosphate + 13 L-glutamate + 15 L-methionine + 28 L-alanine + 4 L-glutamine + 555 ADP + 18 L-aspartate + 31 L-glycine + 15 L-arginine + 17 L-asparagine + 22 L-serine + 9 L-cysteine + 10 L-histidine + 39 L-isoleucine + 25 L-proline + 16 L-threonine + 8 L-tryptophan + 17 L-tyrosine + 60 L-leucine + 20 L-lysine + 30 L-phenylalanine + 31 L-valine in the cytoplasm. r_YBR243C_subunit_degradation, no gene assigned.
- H2O + GTP + YBR243C → H+ + phosphate + GDP + YBR243C_COP_coated in the endoplasmic reticulum. YBR243C_COPII_TransM_ERGL1B_sec_Sec12p_Sar1p_Sec23p_Sec24p_Bet1p_Bos1p_complex Pre budding complex forming for soluble proteins, no gene assigned.
- YBR243C → YBR243C_mature in the Golgi. YBR243C Mature, no gene assigned.
- YBR244W_peptide → YBR244W_folding in the nucleus. YBR244W folding into n, no gene assigned.
- YBR244W_folding → YBR244W_misfolding in the nucleus. YBR244W Misfolding, no gene assigned.